# Homologous recombination - Salmonella enterica subsp. enterica serovar Enteritidis OLF-SE1-1019-1
KEGG pathway senl03440
Organism: Salmonella enterica subsp. enterica serovar Enteritidis OLF-SE1-1019-1 (Prokaryotes > Bacteria > Enterobacteria > Salmonella)
Derived from the reference map by orthology, which does not show that the pathway is active here.
Class: Genetic Information Processing > Replication and repair

[Genes]
* IY59_16470: polynucleotide phosphorylase/polyadenylase [K00962; EC 2.7.7.8]
* ruvC (IY59_05825): Holliday junction resolvase [K01159; EC 3.1.21.10]
* IY59_21270: DNA helicase [K02314; EC 5.6.2.3]
* IY59_22820: DNA replication protein DnaC [K02315]
* dnaG (IY59_16140): DNA primase [K02316; EC 2.7.7.101]
* IY59_22825: DNA replication protein DnaT [K02317]
* IY59_20080: DNA polymerase I [K02335; EC 2.7.7.7]
* dnaE (IY59_01205): DNA polymerase III subunit alpha [K02337; EC 2.7.7.7]
* IY59_19300: DNA polymerase III subunit beta [K02338; EC 2.7.7.7]
* IY59_22380: DNA polymerase III subunit chi [K02339; EC 2.7.7.7]
* holA (IY59_03200): DNA polymerase III subunit delta [K02340; EC 2.7.7.7]
* IY59_09825: DNA polymerase III subunit delta' [K02341; EC 2.7.7.7]
* IY59_01370: DNA polymerase III subunit epsilon [K02342; EC 2.7.7.7]
* IY59_02420: DNA polymerase III subunits gamma and tau [K02343; EC 2.7.7.7]
* IY59_22890: DNA polymerase III subunit psi [K02344; EC 2.7.7.7]
* IY59_05940: DNA polymerase III subunit theta [K02345; EC 2.7.7.7]
* IY59_22035: primosomal replication protein N [K02686]
* IY59_21325: single-strand DNA-binding protein [K03111]
* IY59_09235: DNA topoisomerase III [K03169; EC 5.6.2.1]
* IY59_01970: DNA repair protein SbcC/Rad50 [K03546]
* IY59_01975: DNA repair protein SbcD/Mre11 [K03547]
* ruvA (IY59_05840): holliday junction DNA helicase RuvA [K03550]
* IY59_05845: ATP-dependent DNA helicase RuvB [K03551; EC 5.6.2.4]
* recA (IY59_14160): recombination protein RecA [K03553]
* recX (IY59_14155): regulatory protein [K03565]
* recD (IY59_15010): exonuclease V subunit alpha [K03581; EC 3.1.11.5]
* recB (IY59_15015): exonuclease V subunit beta [K03582; EC 3.1.11.5]
* recC (IY59_15025): exonuclease V subunit gamma [K03583; EC 3.1.11.5]
* recO (IY59_13315): DNA repair protein RecO (recombination protein O) [K03584]
* recF (IY59_19295): DNA replication and repair protein RecF [K03629]
* IY59_13565: DNA repair protein RecN (Recombination protein N) [K03631]
* IY59_19870: ATP-dependent DNA helicase RecQ [K03654; EC 5.6.2.4]
* IY59_18845: ATP-dependent DNA helicase RecG [K03655; EC 5.6.2.4]
* uvrD (IY59_19835): DNA-dependent helicase II [K03657; EC 5.6.2.4]
* IY59_20575: primosome assembly protein PriA [K04066; EC 5.6.2.4]
* IY59_02405: primosomal replication protein N'' [K04067]
* recR (IY59_02430): recombination protein RecR [K06187]
* IY59_15265: single-stranded-DNA-specific exonuclease [K07462; EC 3.1.-.-]
